De Novo Triacylglycerol Biosynthesis TG(i-24:0/a-25:0/a-15:0) (PW167771)

Organism: Bos taurus
Category: Metabolic
Propagated by homology from PW043861

Description
A triglyceride (TG, triacylglycerol, TAG, or triacylglyceride) is an ester derived from glycerol and three fatty acids. Triglycerides are the main constituents of body fat in humans and other animals, as well as vegetable fat. They are also present in the blood to enable the bidirectional transference of adipose fat and blood glucose from the liver, and are a major component of human skin oils. (Wikipedia) De novo biosynthesis of triglycerides is also known as the phosphatidic acid pathway, and it is mainly associated with the liver and adipose tissue. All membrane-localized enzymes are coloured dark green in the image. First, dihydroxyacetone phosphate (or glycerone phosphate) from glycolysis is used by the cytosolic enzyme glycerol-3-phosphate dehydrogenase [NAD(+)] to synthesize sn-glycerol 3-phosphate. Second, the mitochondrial outer membrane enzyme glycerol-3-phosphate acyltransferase esterifies an acyl-group to the sn-1 position of sn-glycerol 3-phosphate to form 1-acyl-sn-glycerol 3-phosphate (lysophosphatidic acid or LPA). The next three steps are localized to the endoplasmic reticulum membrane. The enzyme 1-acyl-sn-glycerol-3-phosphate acyltransferase converts LPA into phosphatidic acid (1,2-diacyl-sn-glycerol 3-phosphate) by esterifying an acyl-group to the sn-2 position of the glycerol backbone. Next, magnesium-dependent phosphatidate phosphatase catalyzes the conversion of phosphatidic acid into diacylglycerol. Last, the enzyme diacylglycerol O-acyltransferase synthesizes triacylglycerol from diacylglycerol and a fatty acyl-CoA.

Reactions among these elements
1. Dihydroxyacetone phosphate + NADH => Glycerol 3-phosphate + NAD; enzyme: Glycerol-3-phosphate dehydrogenase [NAD(+)], cytoplasmic (GPD1)
2. Isotetracosanoyl-CoA + Glycerol 3-phosphate => Coenzyme A + LysoPA(i-24:0/0:0); enzyme: Glycerol-3-phosphate acyltransferase (GNPAT)
3. LysoPA(i-24:0/0:0) + Anteisopentacosanoyl-CoA => Coenzyme A + PA(i-24:0/a-25:0); enzyme: 1-Acyl-sn-glycerol-3-phosphate acyltransferase
4. PA(i-24:0/a-25:0) + Water => DG(i-24:0/a-25:0/0:0) + Phosphate; enzyme: Phosphatidate phosphatase
5. DG(i-24:0/a-25:0/0:0) + Anteisopentadecanoyl-CoA => TG(i-24:0/a-25:0/a-15:0) + Coenzyme A; enzyme: Diacylglycerol O-acyltransferase

Proteins
Glycerol-3-phosphate dehydrogenase [NAD(+)], cytoplasmic (GPD1, Q5EA88)

Metabolites
Anteisopentacosanoyl-CoA; Anteisopentadecanoyl-CoA; Coenzyme A; DG(i-24:0/a-25:0/0:0); Dihydroxyacetone phosphate; Glycerol 3-phosphate; Hydrogen Ion; Isotetracosanoyl-CoA; LysoPA(i-24:0/0:0); NAD; NADH; PA(i-24:0/a-25:0); Phosphate; TG(i-24:0/a-25:0/a-15:0); Water